2702.179 (emmamglass/bacterialvaginosis_interactions), a genome-scale metabolic model of Gardnerella vaginalis: subsystems with one or two reactions
The model file names no subsystems; reactions are grouped by the subsystem or pathway that their identifiers have in BiGG, VMH, KEGG or MetaCyc, so a group may be only a fragment of its pathway.
Gene identifiers with a prefix, such as vig:BKP57_05100, appear to be sequence matches in KEGG and can belong to other species.

Glycosphingolipid biosynthesis - ganglio series
1. N-Acetyl-D-galactosaminyl-(N-acetylneuraminyl)-D-galactosyl-D- glucosylceramide N-acetylhexosaminohydrolase (rxn15478_c), EC 3.2.1.52
   GM2 + H2O ⇌ N-Acetyl-beta-D-galactosamine + GM3  (cytosol)
   Genes: vig:BKP57_05100

Limonene and pinene degradation
1. 4-isopropenyl-7-methyloxepan-2-one lactonohydrolase (rxn14136_c), EC 3.1.1.83
   (4S,7R)-4-Isopropenyl-7-methyl-2-oxo-oxepanone + H2O → (3S)-6-Hydroxy-3-isopropenyl-heptanoate + H+  (cytosol)
   Genes: lmoi:VV02_08280

Caprolactam degradation
1. epsilon-Caprolactone lactonohydrolase (rxn02663_c), EC 3.1.1.-, 3.1.1.17
   2-Oxepanone + H2O → 6-Hydroxyhexanoate + H+  (cytosol)
   Genes: lmoi:VV02_08280

Aminoacyl-tRNA biosynthesis
1. Glu-Trna(Gln):L-Glutamine Amido-Ligase(Adp-Forming) (rxn10534_c), EC 6.3.5.7
   Glu-tRNA(Gln) + H2O + ATP + L-Glutamine ⇌ Gln-tRNA(Gln) + ADP + Phosphate + L-Glutamate + H+  (cytosol)
   Genes: gvg:HMPREF0421_20065 or gvg:HMPREF0421_20063 or nac:AQV86_03005 or gva:HMPREF0424_0105
2. Asp-tRNA(Asn):L-glutamine amido-ligase (ADP-forming) (rxn11595_c), EC 6.3.5.6
   Asn-tRNA(Asn) + ADP + Phosphate + L-Glutamate + 2 H+ ⇌ Asp-tRNA(Asn) + H2O + ATP + L-Glutamine  (cytosol)
   Genes: gvg:HMPREF0421_20065 or gvg:HMPREF0421_20063 or nac:AQV86_03005 or gva:HMPREF0424_0105

Glyoxylate and dicarboxylate metabolism
1. Formyltetrahydrofolate Hydrolase (rxn32194_c), EC 3.5.1.10
   H2O + 10-Formyltetrahydrofolate ⇌ Formate + H+ + Tetrahydrofolate  (cytosol)
   Genes: hlr:HALLA_02040
2. Phosphoglycolate Phosphatase, Glyoxysomal (rxn35247_c), EC 3.1.3.18
   2-Phosphoglycolate + H2O → Phosphate + Glycolate  (cytosol)
   Genes: cgy:CGLY_10085 or gva:HMPREF0424_0795

Ascorbate and aldarate metabolism
1. rxn07486 (rxn07486_c), EC 2.7.1.69
   L-Ascorbate + Protein N-pros-phosphohistidine ⇌ L-Ascorbate 6-phosphate + Protein histidine  (cytosol)
   Genes: gva:HMPREF0424_1267 or gva:HMPREF0424_1264 or gva:HMPREF0424_1266 or gva:HMPREF0424_0633

Chloroalkane and chloroalkene degradation
1. cis-3-Chloro-2-propene-1-ol:NAD+ oxidoreductase (rxn14089_c), EC 1.1.1.1
   cis-3-Chloro-2-propene-1-ol + NAD ⇌ cis-3-Chloroallyl aldehyde + NADH + H+  (cytosol)
   Genes: gva:HMPREF0424_0254
2. Reduced Ferredoxin:Acetylene Oxidoreductase (Atp-Hydrolysing) (rxn06926_c), EC 1.18.6.1
   Ethyne + H2O + ATP + H+ + Reducedferredoxin ⇌ Ethylene + ADP + Phosphate + Oxidizedferredoxin  (cytosol)
   Genes: mdv:C5Q96_04625

Naphthalene degradation
1. Alcohol:Nad+ Oxidoreductase (rxn31891_c), EC 1.1.1.1
   (2-Naphthyl)methanol + NAD ⇌ 2-Naphthaldehyde + NADH + H+  (cytosol)
   Genes: gva:HMPREF0424_0254
2. 1-Hydroxymethylnaphthalene:Nad+ Oxidoreductase (rxn04726_c), EC 1.1.1.1
   1-Naphthalenemethanol + NAD ⇌ 1-Naphthaldehyde + NADH + H+  (cytosol)
   Genes: gva:HMPREF0424_0254

Fatty Acid Degradation
1. primary_alcohol:NAD+ oxidoreductase (rxn05871_c), EC 1.1.1.1, 1.1.1.71
   1-Alcohol + NAD ⇌ RCHO + NADH + H+  (cytosol)
   Genes: gva:HMPREF0424_0254
2. Acetyl-Coa C-Acyltransferase, Putative / 3-Ketoacyl-Coa Thiolase, Putative (rxn31210_c), EC 2.3.1.9
   2 Acetyl-CoA ⇌ Acetoacetyl-CoA + CoA  (cytosol)
   Genes: gva:HMPREF0424_0362

Butanoate metabolism
1. butanal dehydrogenase (rxn34627_c), EC 1.2.1.10, 1.2.1.57, 1.2.1.87
   Butanal + NAD + CoA ⇌ Butyryl-CoA + NADH + H+  (cytosol)
   Genes: gva:HMPREF0424_0254
2. 4-Hydroxybutanoate:NAD+ oxidoreductase (rxn38972_c), EC 1.1.1.61, 1.2.1.16
   4-Oxobutanoate + NADH + H+ ⇌ 4-Hydroxybutanoate + NAD  (cytosol)
   Genes: gvg:HMPREF0421_21009

D-Alanine metabolism
1. ALAR (rxn38030_c), EC 5.1.1.1
   L-Alanine ⇌ D-Alanine  (cytosol)
   Genes: rrs:RoseRS_2559 or coa:DR71_1499 or gva:HMPREF0424_1052
2. ALAALAr (rxn38070_c), EC 6.3.2.4
   ATP + 2 D-Alanine → ADP + Phosphate + H+ + Ala-Ala  (cytosol)
   Genes: gva:HMPREF0424_1233

Sulfur metabolism
1. alkanesulfonate, reduced-FMN:oxygen oxidoreductase (rxn07204_c), EC 1.14.14.5
   Alkanesulfonate + FMNH2 + O2 ⇌ FMN + Sulfite + H2O + RCHO  (cytosol)
   Genes: pam:PANA_1376

Fatty acid elongation
1. Acetyl-Coa C-Acyltransferase, Putative / 3-Ketoacyl-Coa Thiolase, Putative (rxn19980_c), EC 2.3.1.16, 2.3.1.9
   Acetyl-CoA + Butyryl-CoA ⇌ 3-Oxohexanoyl-CoA + CoA  (cytosol)
   Genes: gva:HMPREF0424_0362

Inositol phosphate metabolism
1. 1D-myo-Inositol 1-phosphate phosphohydrolase (rxn30897_c), EC 3.1.3.25
   Inositol 1-phosphate + H2O → L-Inositol + Phosphate  (cytosol)
   Genes: gva:HMPREF0424_0896
2. 1D-myo-Inositol 4-phosphate phosphohydrolase (rxn28169_c), EC 3.1.3.25
   Inositol 4-phosphate + H2O → Phosphate + L-Inositol  (cytosol)
   Genes: gva:HMPREF0424_0896

Pentose and glucuronate interconversions
1. GALU (rxn38117_c), EC 2.7.7.9
   UTP + Glucose-1-phosphate ⇌ UDP-glucose + PPi  (cytosol)
   Genes: gva:HMPREF0424_0790

superpathway of seleno-compound metabolism
1. O3-Acetyl-L-serine acetate-lyase (adding hydrogen sulfide) (rxn35480_c), EC 2.5.1.47
   Selenide + O-Acetyl-L-serine ⇌ Selenocysteine + Acetate  (cytosol)
   Genes: gva:HMPREF0424_0549 or pfla:Pflav_073950

molybdenum cofactor biosynthesis
1. ATP:molybdopterin adenylyltransferase (rxn16574_c), EC 2.7.7.75
   Molybdopterin + ATP ⇌ 5'-O-{[({[(5aR,8R,9aR)-2-amino-4-oxo-6-sulfanyl-7-sulfido-3,5,5a,8,9a,10-hexahydro-4H-pyrano[3,2-g]pteridin-8-yl]methoxy}phosphinato)oxy]phosphinato}adenosine + PPi  (cytosol)
   Genes: bbay:A4V04_07180
2. Adenylyl-Molybdopterin:Molybdate Molybdate Transferase (Amp-Forming) (rxn16583_c), EC 2.10.1.1
   Molybdate + H+ + 5'-O-{[({[(5aR,8R,9aR)-2-amino-4-oxo-6-sulfanyl-7-sulfido-3,5,5a,8,9a,10-hexahydro-4H-pyrano[3,2-g]pteridin-8-yl]methoxy}phosphinato)oxy]phosphinato}adenosine ⇌ Mo-molybdopterin + H2O + AMP  (cytosol)
   Genes: aai:AARI_04680 or iva:Isova_2221

Butirosin and neomycin biosynthesis
1. FMN reductase (rxn13939_c), EC 1.5.1.-, 1.5.1.29, 1.5.1.38
   NADPH + FMN + H+ ⇌ NADP + FMNH2  (cytosol)
   Genes: gvg:HMPREF0421_20229

Chlorocyclohexane and chlorobenzene degradation
1. Chloroacetic acid halidohydrolase (rxn03599_c), EC 3.8.1.2, 3.8.1.3
   Chloroacetic acid + H2O ⇌ Cl- + Glycolate + H+  (cytosol)
   Genes: gva:HMPREF0424_0848

Ubiquinone and other terpenoid-quinone biosynthesis
1. Tyrosine Transaminase (rxn37937_c), EC 2.6.1.1, 2.6.1.5, 2.6.1.57
   L-Tyrosine + 2-Oxoglutarate ⇌ p-hydroxyphenylpyruvate + L-Glutamate  (cytosol)
   Genes: gva:HMPREF0424_1220 or gva:HMPREF0424_0235
2. rxn04673 (rxn04673_c), EC 2.5.1.-
   1-4-Dihydroxy-2-naphthoate + Phytyl diphosphate → Demethylphylloquinone + CO2 + PPi + 2 H+  (cytosol)
   Genes: gva:HMPREF0424_0615

Biosynthesis of ansamycins
1. 1-deoxy-1-imino-D-erythrose 4-phosphate synthase (rxn38499_c), EC 2.2.1.1
   Aminofructose 6-phosphate + ribose-5-phosphate ⇌ Iminoerythrose 4-phosphate + Sedoheptulose7-phosphate  (cytosol)
   Genes: gva:HMPREF0424_0902

glycerol degradation V
1. Phosphoenolpyruvate:glycerone phosphotransferase (rxn00745_c), EC 2.7.1.121
   Glycerone + Phosphoenolpyruvate → Pyruvate + Glycerone-phosphate  (cytosol)
   Genes: cug:C1N91_08300

enterobacterial common antigen biosynthesis
1. Udp-N-Acetyl-D-Glucosamine:Undecaprenyl-Phosphate N-Acetyl-D-Glucosamine Phosphotransferase (rxn08040_c), EC 2.7.8.33
   Undecaprenylphosphate + UDP-N-acetylglucosamine ⇌ Undecaprenyl diphospho N-acetyl-glucosamine + UMP  (cytosol)
   Genes: gva:HMPREF0424_1083

Steroid hormone biosynthesis
1. Estrone 3-sulfate sulfohydrolase (rxn02798_c), EC 3.1.6.1, 3.1.6.2
   Estrone 3-sulfate + H2O → Estrone + Sulfate + H+  (cytosol)
   Genes: vir:X953_15095

Styrene degradation
1. Acrylamidase (rxn38278_c), EC 3.5.1.4
   Acrylamide + H2O → Acrylate + NH3  (cytosol)
   Genes: lagg:B0E33_10030 or vei:Veis_0353

Tryptophan metabolism
1. Indole Acetamide Hydrolase (rxn38702_c), EC 3.5.1.4
   Indole-3-acetamide + H2O → Indoleacetate + NH3  (cytosol)
   Genes: lagg:B0E33_10030 or vei:Veis_0353

lactose degradation II
1. 3-Ketolactose Hydrolase (rxn38162_c), EC 3.2.1.23
   3-Ketolactose + H2O ⇌ 3-Keto-beta-D-galactose + beta-D-Glucose  (cytosol)
   Genes: nao:Y958_30200 or bbf:BBB_0459

ribose phosphorylation
1. D-Ribose Pyranase (rxn11775_c), EC 5.-.-.-, 5.4.99.-, 5.4.99.62
   Ribose ⇌ beta-D-Ribofuranose  (cytosol)
   Genes: gva:HMPREF0424_1335

Phenylpropanoid biosynthesis
1. Beta-D-Glucosyl-2-Coumarinate Glucohydrolase (rxn33569_c), EC 3.2.1.21
   beta-D-Glucosyl-2-coumarinate + H2O ⇌ 2-Coumarinate + beta-D-Glucose  (cytosol)
   Genes: now:GBF35_11770 or noa:BKM31_32915

Nitrogen metabolism
1. ATP:carbamate phosphotransferase (rxn01016_c), EC 2.7.2.2
   Carbamate + ATP ⇌ ADP + Carbamoylphosphate  (cytosol)
   Genes: gva:HMPREF0424_0917 or gva:HMPREF0424_0918 or haxi:HAALTHF_04080n
2. reduced ferredoxin:dinitrogen oxidoreductase (ATP-hydrolysing) (rxn06874_c), EC 1.18.6.1
   N2 + 16 H2O + 16 ATP + 8 Reducedferredoxin ⇌ H2 + 16 ADP + 16 Phosphate + 2 NH3 + 6 H+ + 8 Oxidizedferredoxin  (cytosol)
   Genes: mdv:C5Q96_04625

N-Glycan biosynthesis
1. GDPmannose:dolichyl-phosphate O-beta-D-mannosyltransferase (rxn05918_c), EC 2.4.1.83
   GDP-mannose + Dolichyl phosphate + H+ ⇌ Dolichyl phosphate D-mannose + GDP  (cytosol)
   Genes: nph:NP_4658A or nsr:NS506_07821

cyanate degradation
1. Carbonic acid hydro-lyase (rxn37640_c), EC 4.2.1.1
   H+ + H2CO3 ⇌ H2O + CO2  (cytosol)
   Genes: gva:HMPREF0424_0017

Biotin metabolism
1. Biotin:CoA ligase (AMP-forming) (rxn00792_c), EC 6.2.1.11, 6.3.4.10, 6.3.4.11
   BIOT + ATP → Biotinyl-5-AMP + PPi  (cytosol)
   Genes: gva:HMPREF0424_1201 or wci:WS105_0555
2. Biotinyl-5'-AMP:apo-[carboxylase] ligase (AMP-forming) (rxn06864_c), EC 6.3.4.10, 6.3.4.11, 6.3.4.15
   Apo-[carboxylase] + Biotinyl-5-AMP ⇌ Holo-[carboxylase] + AMP + 2 H+  (cytosol)
   Genes: gva:HMPREF0424_1201 or wci:WS105_0555

Synthesis and degradation of ketone bodies
1. Hydroxymethylglutaryl Coa Synthase, Mitochondrial (rxn30395_c), EC 2.3.3.10, 4.1.3.5
   H2O + Acetyl-CoA + Acetoacetyl-CoA → CoA + H+ + HMG-CoA  (cytosol)
   Genes: gva:HMPREF0424_0359

Histidine metabolism
1. 5-Amino-2-oxopentanoate:2-oxoglutarate aminotransferase (rxn38148_c), EC 2.6.1.9
   imidazole acetol-phosphate + L-Glutamate ⇌ L-histidinol-phosphate + 2-Oxoglutarate  (cytosol)
   Genes: gva:HMPREF0424_0235

hypotaurine degradation
1. rxn42436_c, EC 2.6.1.77
   Hypotaurine + Pyruvate ⇌ 2-sulfinoacetaldehyde + L-Alanine  (cytosol)
2. rxn44232_c
   2-sulfinoacetaldehyde + H2O ⇌ Acetaldehyde + Sulfite  (cytosol)

glycogen degradation I
1. Maltodextrin Phosphorylase (rxn26127_c), EC 2.4.1.1
   Maltotetraose + Phosphate ⇌ Amylotriose + Glucose-1-phosphate  (cytosol)
2. RXN0-5183 (rxn26128_c), EC 3.2.1.20
   H2O + Amylotriose ⇌ Maltose + ALPHA-D-GLUCOSE  (cytosol)

trehalose biosynthesis VII
1. rxn44034_c
   UDP-glucose + D-Glucose ⇌ UDP + TRHL  (cytosol)

indole-3-acetate degradation
1. Anthranilate Hydroxylase (rxn17066_c), EC 1.14.12.1
   NADH-P-OR-NOP + O2 + 3 H+ + Anthranilate ⇌ Catechol + NAD(P)+ + CO2 + NH3  (cytosol)

archaetidylserine and archaetidylethanolamine biosynthesis
1. rxn46348_c, EC 1.3.1.101
   (2S)-2,3-bis{[(3R,7R,11R)-3,7,11,15-tetramethylhexadecyl]oxy}propyl phosphate + 8 NAD(P)+ ⇌ 2,3-Bis-O-(geranylgeranyl)glycerol 1-phosphate + 8 H+ + 8 NADH-P-OR-NOP  (cytosol)
2. rxn45744_c
   16 Oxidized-ferredoxins + (2S)-2,3-bis{[(3R,7R,11R)-3,7,11,15-tetramethylhexadecyl]oxy}propyl phosphate ⇌ 16 Reduced-ferredoxins + 16 H+ + 2,3-Bis-O-(geranylgeranyl)glycerol 1-phosphate  (cytosol)

poly(ribitol phosphate) wall teichoic acid biosynthesis I (B. subtilis)
1. Udp-N-Acetyl-D-Mannosamine:N-Acetyl-Beta-D-Glucosaminyldiphosphoundecaprenol Beta-1,4-N-Acetylmannosaminyltransferase (rxn03852_c), EC 2.4.1.187
   Undecaprenyl diphospho N-acetyl-glucosamine + UDP-N-acetyl-D-mannosamine ⇌ N-Acetyl-beta-D-mannosaminyl-1,4-N-acetyl-D- glucosaminyldiphosphoundecaprenol + UDP  (cytosol)

pyoverdine I biosynthesis
1. RXN-11126 (rxn21417_c)
   2 N5-formyl-N5-hydroxy-L-ornithine + L-2,4-Diaminobutyrate + L-Glutamate + L-Lysine + L-Arginine + 2 L-Serine + L-Tyrosine + 2 L-Threonine ⇌ ferribactin + 12 H2O  (cytosol)
2. rxn42091_c
   11 ATP + L-Glutamate + L-Lysine + L-Arginine + 2 L-Serine + L-Tyrosine + 2 L-Threonine + L-2,4-Diaminobutyrate + 2 N5-formyl-N5-hydroxy-L-ornithine ⇌ H2O + 11 PPi + 11 AMP + 22 H+ + ferribactin  (cytosol)

superpathway of phospholipid biosynthesis I (bacteria)
1. Acyl-Coa:Sn-Glycerol-3-Phosphate 1-O-Acyltransferase (rxn10204_c), EC 2.3.1.15
   Glycerol-3-phosphate + strcoa ⇌ CoA + 1-octadecanoyl-sn-glycerol 3-phosphate  (cytosol)

Carotenoid biosynthesis
1. 4,4'-Diapophytoene:Fad Oxidoreductase (rxn07468_c), EC 1.3.8.2
   Dehydrosqualene → 4,4'-Diaponeurosporene + 6 H+  (cytosol)
2. 4,4'-Diapophytoene:Fad Oxidoreductase (rxn39847_c), EC 1.3.8.o
   3 FADH2 + 4,4'-Diaponeurosporene → 3 FAD + Dehydrosqualene  (cytosol)

assimilatory sulfate reduction II
1. SULFITE-REDUCTASE-FERREDOXIN-RXN (rxn27266_c), EC 1.8.7.1
   3 H2O + H2S + 6 Oxidized-ferredoxins ⇌ 6 H+ + Sulfite + 6 Reduced-ferredoxins  (cytosol)

fructoselysine and psicoselysine degradation
1. rxn11510 (rxn11510_c), EC 2.7.1.-, 2.7.1.218
   fructoselysine + ATP ⇌ Fructoselysine 6-phosphate + ADP + H+  (cytosol)

L-methionine biosynthesis IV (archaea)
1. rxn41427_c, EC 2.8.1.m
   3 H+ + H2S + L-Aspartate4-semialdehyde + 2 Reduced-ferredoxins ⇌ H2O + Homocysteine + 2 Oxidized-ferredoxins  (cytosol)

superpathway of ergosterol biosynthesis I
1. squalene synthase (rxn23431_c), EC 2.5.1.21
   2 Farnesyldiphosphate + NADH-P-OR-NOP ⇌ 2 PPi + H+ + Supraene + NAD(P)+  (cytosol)

iron reduction and absorption
1. RXN-9458.ce (rxn25583_c)
   2 Fe2+ [extracellular] ⇌ 2 Fe2+ [cytosol]

hydrogen production I
1. bifurcating [FeFe] hydrogenase (rxn22535_c), EC 1.12.1.4
   NAD + 2 H2 + 2 Oxidized-ferredoxins ⇌ NADH + 3 H+ + 2 Reduced-ferredoxins  (cytosol)